180_genome (pavan-kumar-s/community_modelling): phytol degradation
Organism: an organism or community that the file does not name
48 reactions and 7 genes.

reaction | equation | compartment | EC | gene rule | PMID
2,5-dioxopentanoate:NADP+ 5-oxidoreductase | H2O + NADP + 2,5-Dioxopentanoate <=> 2 H+ + 2-Oxoglutarate + NADPH | cytosol | 1.2.1.3, 1.1.1.70 | NODE_1_1233389_1230780 | -
Ethanol:NAD+ oxidoreductase | NAD + Ethanol <=> H+ + NADH + Acetaldehyde | cytosol | 1.1.1.1 | NODE_1_1233356_1230774 | -
Acetaldehyde:NAD+ oxidoreductase | H2O + NAD + Acetaldehyde => 2 H+ + NADH + Acetate | cytosol | 1.2.1.3, 1.1.1.70 | NODE_1_1233389_1230780 | -
aldehyde dehydrogenase, putative / antiquitin, putative | H2O + NADP + Acetaldehyde => 2 H+ + NADPH + Acetate | cytosol | 1.2.1.3, 1.1.1.70 | NODE_1_1233389_1230780 | -
3-aminopropanal:NAD+ oxidoreductase | 2 H+ + NADH + beta-Alanine <=> H2O + NAD + 3-Aminopropanal | cytosol | 1.2.1.3, 1.1.1.70 | NODE_1_1233389_1230780 | -
Glycerol:NAD+ oxidoreductase | NAD + Glycerol <=> H+ + NADH + D-Glyceraldehyde | cytosol | 1.1.1.1 | NODE_1_1233356_1230774 or NODE_1_853957_853154 | -
D-Glyceraldehyde:NAD+ oxidoreductase | H2O + NAD + D-Glyceraldehyde => 2 H+ + NADH + Glycerate | cytosol | 1.2.1.3, 1.1.1.70 | NODE_1_1233389_1230780 | -
hexadecanoyl-CoA:NADP+ trans-2-oxidoreductase | H+ + NADPH + (2E)-Hexadecenoyl-CoA => NADP + Palmitoyl-CoA | cytosol | 1.3.1.8 | NODE_1_489060_490175 or NODE_1_1841396_1840269 | -
4-Aminobutyraldehyde:NAD+ oxidoreductase | H2O + NADP + 4-Aminobutanal => 2 H+ + NADPH + GABA | cytosol | 1.2.1.3, 1.1.1.70 | NODE_1_1233389_1230780 | -
Retinol:NAD+ oxidoreductase | NAD + Retinol <=> H+ + NADH + Retinal | cytosol | 1.1.1.1 | NODE_1_1233356_1230774 or NODE_1_83723_84520 | -
Propane-1,3-diol:NAD+ 1-oxidoreductase | H+ + NADH + Propanal <=> NAD + Optal | cytosol | 1.1.1.1 | NODE_1_1233356_1230774 or NODE_1_1749470_1748298 | -
4-aminobutanal:NAD+ 1-oxidoreductase | H2O + NAD + 4-Aminobutanal => 2 H+ + NADH + GABA | cytosol | 1.2.1.3, 1.1.1.70 | NODE_1_1233389_1230780 | -
Phenylethylalcohol:NAD+ oxidoreductase | NAD + 2-phenylethanol <=> H+ + NADH + alpha-Tolualdehyde | cytosol | 1.1.1.1 | NODE_1_1233356_1230774 | -
Indole-3-acetaldehyde:NAD+ oxidoreductase | H2O + NAD + Indoleacetaldehyde <=> 2 H+ + NADH + Indoleacetate | cytosol | 1.2.1.3, 1.1.1.70 | NODE_1_1233389_1230780 | -
2-Propyn-1-al:NAD+ oxidoreductase | H2O + NAD + 2-Propyn-1-al <=> 2 H+ + NADH + Propynoate | cytosol | 1.2.1.3, 1.1.1.70 | NODE_1_1233389_1230780 | -
D-Glucuronolactone:NAD+ oxidoreductase | 2 H2O + NAD + Glucurone => 3 H+ + NADH + D-Glucarate | cytosol | 1.2.1.3, 1.1.1.70 | NODE_1_1233389_1230780 | -
4-Trimethylammoniobutanal:NAD+ 1-oxidoreductase | H2O + NAD + 4-Trimethylammoniobutanal <=> 2 H+ + NADH + gamma-butyrobetaine | cytosol | 1.2.1.3, 1.1.1.70 | NODE_1_1233389_1230780 | -
3,4-Dihydroxyphenylacetaldehyde:NAD+ oxidoreductase | H2O + NAD + Protocatechuatealdehyde <=> 2 H+ + NADH + Homoprotocatechuate | cytosol | 1.2.1.3, 1.1.1.70 | NODE_1_1233389_1230780 | -
trans-Oct-2-enoyl-CoA reductase | H+ + NADPH + (2E)-Octenoyl-CoA => NADP + Octanoyl-CoA | cytosol | 1.3.1.8 | NODE_1_489060_490175 or NODE_1_1841396_1840269 | -
trans-Dodec-2-enoyl-CoA reductase | H+ + NADPH + (2E)-Dodecenoyl-CoA => NADP + Lauroyl-CoA | cytosol | 1.3.1.8 | NODE_1_489060_490175 or NODE_1_1841396_1840269 | -
(S)-Methylmalonate semialdehyde:NAD+ oxidoreductase | H2O + NAD + 3-Oxo-2-methylpropanoate <=> 2 H+ + NADH + Methylmalonate | cytosol | 1.2.1.3, 1.1.1.70 | NODE_1_1233389_1230780 | -
trans-Tetradec-2-enoyl-CoA reductase | H+ + NADPH + (2E)-Tetradecenoyl-CoA => NADP + Myristoyl-CoA | cytosol | 1.3.1.8 | NODE_1_489060_490175 or NODE_1_1841396_1840269 | -
Imidazole acetaldehyde:NAD+ oxidoreductase | H2O + NAD + Imidazole acetaldehyde <=> 2 H+ + NADH + 4-Imidazoleacetate | cytosol | 1.2.1.3, 1.1.1.70 | NODE_1_1233389_1230780 | -
4-Hydroxyphenylethanol:NAD+ oxidoreductase | NAD + Tyrosol <=> H+ + NADH + 4-Hydroxyphenylacetaldehyde | cytosol | 1.1.1.1 | NODE_1_1233356_1230774 | -
trans-Dec-2-enoyl-CoA reductase | H+ + NADPH + (2E)-Decenoyl-CoA => NADP + Decanoyl-CoA | cytosol | 1.3.1.8 | NODE_1_489060_490175 or NODE_1_1841396_1840269 | -
rxn03282 | NAD + 5beta-Cholestane-3alpha,7alpha,26-triol <=> H+ + NADH + 3alpha,7alpha-Dihydroxy-5beta-cholestan-26-al | cytosol | 1.1.1.1 | NODE_1_1233356_1230774 | -
3alpha,7alpha-Dihydroxy-5beta-cholestan-26-al:NAD+ oxidoreductase | H2O + NAD + 3alpha,7alpha-Dihydroxy-5beta-cholestan-26-al <=> 2 H+ + NADH + 3alpha,7alpha-Dihydroxy-5beta-cholestanate | cytosol | 1.2.1.3, 1.1.1.70 | NODE_1_1233389_1230780 | -
3,4-Dihydroxyphenylethyleneglycol:NAD+ oxidoreductase | NAD + 3,4-Dihydroxyphenylethyleneglycol <=> H+ + NADH + 3,4-Dihydroxymandelaldehyde | cytosol | 1.1.1.1 | NODE_1_1233356_1230774 | -
3,4-Dihydroxymandelaldehyde:NAD+ oxidoreductase | H2O + NAD + 3,4-Dihydroxymandelaldehyde <=> 2 H+ + NADH + Dihydroxymandelic acid | cytosol | 1.2.1.3, 1.1.1.70 | NODE_1_1233389_1230780 | -
3-Methoxy-4-hydroxyphenylglycolaldehyde:NAD+ oxidoreductase | H2O + NAD + 3-Methoxy-4-hydroxyphenylglycolaldehyde <=> 2 H+ + NADH + Vanillylmandelic acid | cytosol | 1.2.1.3, 1.1.1.70 | NODE_1_1233389_1230780 | -
5-Hydroxyindoleacetaldehyde:NAD+ oxidoreductase | H2O + NAD + 5-Hydroxyindoleacetaldehyde <=> 2 H+ + NADH + 5-Hydroxyindoleacetate | cytosol | 1.2.1.3, 1.1.1.70 | NODE_1_1233389_1230780 | -
N4-Acetylaminobutanal:NAD+ oxidoreductase | H2O + NAD + N4-Acetylaminobutanal <=> 2 H+ + NADH + 4-Acetamidobutanoate | cytosol | 1.2.1.3, 1.1.1.70 | NODE_1_1233389_1230780 | -
Chloroacetaldehyde:NAD+ oxidoreductase | H2O + NAD + 2-Chloroethanal <=> 2 H+ + NADH + Chloroacetic acid | cytosol | 1.2.1.3, 1.1.1.70 | NODE_1_1233389_1230780 | -
3-Methylbutanol:NAD(P) oxidoreductase | NAD + Isoamyl alcohol <=> H+ + NADH + 3-Methylbutanal | cytosol | 1.1.1.1 | NODE_1_1233356_1230774 | -
Aldehyde:NAD+ oxidoreductase | H2O + NAD + Perillaldehyde <=> 2 H+ + NADH + Perillic acid | cytosol | 1.2.1.3, 1.1.1.70 | NODE_1_1233389_1230780 | -
1-hydroxymethylnaphthalene:NAD+ oxidoreductase | NAD + 1-Naphthalenemethanol <=> H+ + NADH + 1-Naphthaldehyde | cytosol | 1.1.1.1 | NODE_1_1233356_1230774 | -
(2-naphthyl)methanol:NAD+ oxidoreductase | NAD + (2-Naphthyl)methanol <=> H+ + NADH + 2-Naphthaldehyde | cytosol | 1.1.1.1 | NODE_1_1233356_1230774 | -
trans-Hex-2-enoyl-CoA reductase | H+ + NADPH + (2E)-Hexenoyl-CoA => NADP + Hexanoyl-CoA | cytosol | 1.3.1.8 | NODE_1_489060_490175 or NODE_1_1841396_1840269 | -
Trichloroethanol:NAD+ oxidoreductase | H+ + NADH + Chloral hydrate => H2O + NAD + Trichloroethanol | cytosol | 1.1.1.1 | NODE_1_1233356_1230774 | -
1-octanal dehydrogenase (NAD+) | H2O + NAD + octanal <=> 2 H+ + NADH + octanoate | cytosol | 1.2.1.3, 1.1.1.70 | NODE_1_1233389_1230780 | -
fatty aldehyde dehydrogenase | H2O + NAD + 1-Octanal <=> 2 H+ + NADH + octanoate | cytosol | 1.2.1.3, 1.1.1.70 | NODE_1_1233389_1230780 | -
alcophosphamide:NAD+ oxidoreductase | H+ + NADH + Aldophosphamide <=> NAD + Alcophosphamide | cytosol | 1.1.1.1 | NODE_1_1233356_1230774 | -
2-phenyl-1,3-propanediol monocarbamate:NAD+ oxidoreductase | NAD + 2-Phenyl-1,3-propanediol monocarbamate <=> H+ + NADH + 3-Carbamoyl-2-phenylpropionaldehyde | cytosol | 1.1.1.1 | NODE_1_1233356_1230774 | -
4-hydroxy-5-phenyltetrahydro-1,3-oxazin-2-one:NAD+ oxidoreductase | NAD + 4-Hydroxy-5-phenyltetrahydro-1,3-oxazin-2-one <=> H+ + NADH + 5-Phenyl-1,3-oxazinane-2,4-dione | cytosol | 1.1.1.1 | NODE_1_1233356_1230774 | -
trans-3-Chloro-2-propene-1-ol:NAD+ oxidoreductase | NAD + trans-3-Chloro-2-propene-1-ol <=> H+ + NADH + 3-Chloroallyl aldehyde | cytosol | 1.1.1.1 | NODE_1_1233356_1230774 | -
cis-3-Chloro-2-propene-1-ol:NAD+ oxidoreductase | NAD + cis-3-Chloro-2-propene-1-ol <=> H+ + NADH + cis-3-Chloroallyl aldehyde | cytosol | 1.1.1.1 | NODE_1_1233356_1230774 | -
3-Butyn-1-al:NAD+ oxidoreductase | H2O + NAD + 3-Butyn-1-al <=> 2 H+ + NADH + 3-Butynoate | cytosol | 1.2.1.3, 1.1.1.70 | NODE_1_1233389_1230780 | -
ALDEHYDE DEHYDROGENASE | H2O + NAD + 2-Oxopropanal => 2 H+ + Pyruvate + NADH | cytosol | 1.2.1.3, 1.1.1.70 | NODE_1_1233389_1230780 | -

Genes: NODE_1_1233389_1230780, NODE_1_1233356_1230774, NODE_1_853957_853154, NODE_1_489060_490175, NODE_1_1841396_1840269, NODE_1_83723_84520, NODE_1_1749470_1748298